One subsystem of 165 (SBRG/bigg_models), a genome-scale metabolic model of an organism or community that the file does not name: 12 reactions and 12 genes.

reaction | equation | compartment | EC | gene rule | PMID
Glucose 6-phosphate dehydrogenase | D-Glucose 6-phosphate + NADP+ <=> NADPH + H+ + 6-phospho-D-glucono-1,5-lactone | cytosol | 1.1.1.363, 1.1.1.49 | SSON_1296 | -
6-phosphogluconolactonase | 6-phospho-D-glucono-1,5-lactone + H2O => 6-Phospho-D-gluconate + H+ | cytosol | 3.1.1.31 | SSON_0741 | -
6-phosphogluconate dehydratase | 6-Phospho-D-gluconate => H2O + 2-Dehydro-3-deoxy-D-gluconate 6-phosphate | cytosol | 4.2.1.12 | SSON_1297 | -
2-dehydro-3-deoxy-phosphogluconate aldolase | 2-Dehydro-3-deoxy-D-gluconate 6-phosphate => Pyruvate + Glyceraldehyde 3-phosphate | cytosol | 4.1.2.14, 4.1.2.55 | SSON_1298 | -
Transaldolase | Sedoheptulose 7-phosphate + Glyceraldehyde 3-phosphate <=> D-Fructose 6-phosphate + D-Erythrose 4-phosphate | cytosol | 2.2.1.2 | SSON_2544 or SSON_0009 | -
Sedoheptulose 1,7-bisphosphate D-glyceraldehyde-3-phosphate-lyase | Sedoheptulose 1,7-bisphosphate <=> Dihydroxyacetone phosphate + D-Erythrose 4-phosphate | cytosol | 4.1.2, 4.1.2.13 | SSON_3077 | -
Transketolase | D-Erythrose 4-phosphate + D-Xylulose 5-phosphate <=> Glyceraldehyde 3-phosphate + D-Fructose 6-phosphate | cytosol | 2.2.1.1 | SSON_2545 or SSON_2545 | -
Transketolase | D-Xylulose 5-phosphate + alpha-D-Ribose 5-phosphate <=> Sedoheptulose 7-phosphate + Glyceraldehyde 3-phosphate | cytosol | 2.2.1.1 | SSON_2545 or SSON_2545 | -
Phosphofructokinase (s7p) | Sedoheptulose 7-phosphate + ATP => Sedoheptulose 1,7-bisphosphate + ADP + H+ | cytosol | 2.7.1, 2.7.1.11 | SSON_4085 | -
Phosphogluconate dehydrogenase | 6-Phospho-D-gluconate + NADP+ => D-Ribulose 5-phosphate + CO2 + NADPH | cytosol | 1.1.1.351, 1.1.1.44 | SSON_2100 | -
Ribulose 5-phosphate 3-epimerase | D-Ribulose 5-phosphate <=> D-Xylulose 5-phosphate | cytosol | 5.1.3.1 | SSON_3517 | -
Ribose-5-phosphate isomerase | alpha-D-Ribose 5-phosphate <=> D-Ribulose 5-phosphate | cytosol | 5.3.1.6 | SSON_3066 | -

Genes: SSON_1298, SSON_1297, SSON_3077, SSON_1296, SSON_2100, SSON_4085, SSON_0741, SSON_3517, SSON_3066, SSON_2544, SSON_0009, SSON_2545

Subsystem: Pentose Phosphate Pathway